One subsystem of bin14.fa_assembly.RAST.mdl (vicru93/Community-scale-metabolic-modelling-in-AD), a genome-scale metabolic model of an organism or community that the file does not name: 5 reactions and 18 genes.
The model file names no subsystems; reactions are grouped by the subsystem or pathway that their identifiers have in BiGG, VMH, KEGG or MetaCyc, so a group may be only a fragment of its pathway.

reaction | equation | compartment | EC | gene rule | PMID
dTTP:alpha-D-glucose-1-phosphate thymidylyltransferase | Glucose-1-phosphate + TTP -> PPi + dTDPglucose | cytosol | 2.7.7.24 | bin14.fa_assembly.RAST.CDS.656_mRNA and bin14.fa_assembly.RAST.CDS.656 and bin14.fa_assembly.RAST.CDS.678 and bin14.fa_assembly.RAST.CDS.678_mRNA | -
dTDPglucose 4,6-hydro-lyase | dTDPglucose -> H2O + dTDP-4-oxo-6-deoxy-D-glucose | cytosol | 4.2.1.46 | bin14.fa_assembly.RAST.CDS.187_mRNA and bin14.fa_assembly.RAST.CDS.1098 and bin14.fa_assembly.RAST.CDS.1098_mRNA and bin14.fa_assembly.RAST.CDS.187 | -
dTDP-4-dehydro-6-deoxy-D-glucose 3,5-epimerase | dTDP-4-oxo-6-deoxy-D-glucose <-> dTDP-4-oxo-L-rhamnose | cytosol | 5.1.3.13 | bin14.fa_assembly.RAST.CDS.679 and bin14.fa_assembly.RAST.CDS.679_mRNA | -
1D-myo-Inositol 3-phosphate phosphohydrolase | H2O + Inositol 3-phosphate -> Phosphate + L-Inositol | cytosol | 3.1.3.25 | bin14.fa_assembly.RAST.CDS.2187 and bin14.fa_assembly.RAST.CDS.2187_mRNA | -
myo-Inositol:NAD+ 2-oxidoreductase | NAD + L-Inositol <-> NADH + H+ + 2-Inosose | cytosol | 1.1.1.18 | bin14.fa_assembly.RAST.CDS.1270 and bin14.fa_assembly.RAST.CDS.401_mRNA and bin14.fa_assembly.RAST.CDS.401 and bin14.fa_assembly.RAST.CDS.1270_mRNA and bin14.fa_assembly.RAST.CDS.1865_mRNA and bin14.fa_assembly.RAST.CDS.1865 | -

Subsystem: Streptomycin biosynthesis